# De Novo Triacylglycerol Biosynthesis TG(21:0/i-24:0/i-22:0) (SMP0142029)

Organism: Mus musculus
Category: Metabolite Pathway / Metabolic

## Reactions among these elements
1. Dihydroxyacetone phosphate + NADH => Glycerol 3-phosphate + NAD; enzyme: Glycerol-3-phosphate dehydrogenase [NAD(+)], cytoplasmic (Gpd1)
2. Heneicosanoyl-CoA + Glycerol 3-phosphate => Coenzyme A + LysoPA(21:0/0:0); enzyme: Glycerol-3-phosphate acyltransferase (Gpam)
3. LysoPA(21:0/0:0) + Isotetracosanoyl-CoA => Coenzyme A + PA(21:0/i-24:0); enzyme: 1-Acyl-sn-glycerol-3-phosphate acyltransferase (Agpat2)
4. PA(21:0/i-24:0) + Water => DG(21:0/i-24:0/0:0) + Phosphate; enzyme: Phosphatidate phosphatase (Lpin1)
5. DG(21:0/i-24:0/0:0) + Isodocosanoyl-CoA => TG(21:0/i-24:0/i-22:0) + Coenzyme A; enzyme: Diacylglycerol O-acyltransferase

## Proteins
Glycerol-3-phosphate dehydrogenase [NAD(+)], cytoplasmic (Gpd1, P13707); Glycerol-3-phosphate dehydrogenase [NAD(+)], cytoplasmic (Gpd1, Q5DTS5); Glycerol-3-phosphate acyltransferase; 1-acyl-sn-glycerol-3-phosphate acyltransferase

## Genes in the diagram
Gpam, Agpat1, Lpin1, Dgat1

## Metabolites
Coenzyme A; DG(21:0/i-24:0/0:0); Dihydroxyacetone phosphate; Glycerol 3-phosphate; Heneicosanoyl-CoA; Hydrogen Ion; Isodocosanoyl-CoA; Isotetracosanoyl-CoA; LysoPA(21:0/0:0); NAD; NADH; PA(21:0/i-24:0); Phosphate; TG(21:0/i-24:0/i-22:0); Water

## Summary
A triglyceride (TG, triacylglycerol, TAG, or triacylglyceride) is an ester derived from glycerol and three fatty acids. Triglycerides are the main constituents of body fat in humans and other animals, as well as vegetable fat. They are also present in the blood to enable the bidirectional transference of adipose fat and blood glucose from the liver, and are a major component of human skin oils. (Wikipedia) De novo biosynthesis of triglycerides is also known as the phosphatidic acid pathway, and it is mainly associated with the liver and adipose tissue. All membrane-localized enzymes are coloured dark green in the image. First, dihydroxyacetone phosphate (or glycerone phosphate) from glycolysis is used by the cytosolic enzyme glycerol-3-phosphate dehydrogenase [NAD(+)] to synthesize sn-glycerol 3-phosphate. Second, the mitochondrial outer membrane enzyme glycerol-3-phosphate acyltransferase esterifies an acyl-group to the sn-1 position of sn-glycerol 3-phosphate to form 1-acyl-sn-glycerol 3-phosphate (lysophosphatidic acid or LPA). The next three steps are localized to the endoplasmic reticulum membrane. The enzyme 1-acyl-sn-glycerol-3-phosphate acyltransferase converts LPA into phosphatidic acid (1,2-diacyl-sn-glycerol 3-phosphate) by esterifying an acyl-group to the sn-2 position of the glycerol backbone. Next, magnesium-dependent phosphatidate phosphatase catalyzes the conversion of phosphatidic acid into diacylglycerol. Last, the enzyme diacylglycerol O-acyltransferase synthesizes triacylglycerol from diacylglycerol and a fatty acyl-CoA.

## References
PMID 3027100, PMID 3755721, PMID 3015943, PMID 1721057, PMID 16682971, PMID 16141072, PMID 9299423, PMID 14656967, PMID 15367102, PMID 11792863, PMID 11138012, PMID 9789033